Nucleotide interconversion in an organism or community that the file does not name
Subsystem of MegaModel for ASV00008 from 14 GCFs (ModelSEED/ProjectNotebooks), a genome-scale metabolic model of an organism or community that the file does not name. It holds 14 reactions and 12 genes.
The model file names no subsystems; reactions are grouped by the subsystem or pathway that their identifiers have in BiGG, VMH, KEGG or MetaCyc, so a group may be only a fragment of its pathway.

- 2,3-cyclic UMP(1-) + H2O → 3-UMP(2-) + H+ in the cytosol. 2,3-Cyclic UMP 3-nucleotidohydrolase (EC 3.1.4.16), encoded by WP_003647795.1 or HMPREF5175_RS01590. MetaNetX MNXR34.
- 2,3-Cyclic CMP + H2O → 3-cmp + H+ in the cytosol. 2,3-Cyclic CMP 3-nucleotidohydrolase (EC 3.1.4.16), encoded by WP_003647795.1 or HMPREF5175_RS01590. MetaNetX MNXR35.
- 2,3-Cyclic AMP + H2O → 3-AMP(2-) + H+ in the cytosol. 2,3-Cyclic AMP 3-nucleotidohydrolase (EC 3.1.4.16), encoded by WP_003647795.1 or HMPREF5175_RS01590. MetaNetX MNXR36.
- 2,3-Cyclic GMP + H2O → 3-GMP + H+ in the cytosol. 2,3-Cyclic GMP 3-nucleotidohydrolase (EC 3.1.4.16), encoded by HMPREF5175_RS01590 or WP_003647795.1. MetaNetX MNXR37.
- dTTP + AMP ⇌ dTDP + ADP in the cytosol. adenylate kinase (dTTP), encoded by 575604.3.1233_17.peg.
- dUTP + AMP ⇌ dUDP + ADP in the cytosol. adenylate kinase (dUTP), encoded by 575604.3.1233_17.peg.
- ATP + dUMP ⇌ ADP + dUDP in the cytosol. ATP:dUMP Phosphotransferase (EC 3.2.1.18), encoded by WP_003656129.1 or HMPREF5175_RS08815 or WP_003650280.1 or HMPREF5175_RS00995 or WP_003655933.1. MetaNetX MNXR70065.
- CTP + AMP ⇌ CDP + ADP in the cytosol. adenylate kinase (CTP), encoded by 575604.3.1233_17.peg.
- dATP + AMP ⇌ dADP + ADP in the cytosol. adenylate kinase (dATP), encoded by 575604.3.1233_17.peg.
- dCTP + AMP ⇌ dCDP + ADP in the cytosol. adenylate kinase (dCTP), encoded by 575604.3.1233_17.peg.
- dGTP + AMP ⇌ dGDP + ADP in the cytosol. adenylate kinase (dGTP), encoded by 575604.3.1233_17.peg.
- ITP(3-) + Cytidine → IDP(3-) + CMP + H+ in the cytosol. ITPcytidine 5-phosphotransferase (EC 2.7.4.14), encoded by WP_035424223.1 or HMPREF5175_RS01660. MetaNetX MNXR73711.
- Cytidine + UTP → UDP + CMP + H+ in the cytosol. UTPcytidine 5-phosphotransferase (EC 2.7.1.48), encoded by HMPREF5175_RS00465 or WP_035424955.1. MetaNetX MNXR73672.
- AMP + UTP ⇌ ADP + UDP in the cytosol. Uridine triphosphate:AMP phosphotransferase (EC 2.7.4.10), encoded by 575604.3.1233_17.peg. MetaNetX MNXR73615.